The Consensus Genome-Scale Metabolic Model of Yeast (SysBioChalmers/workshops): Reactions with no subsystem (part 6 of 10)
Organism: Saccharomyces cerevisiae S288C
1869 reactions and 389 genes.

reaction | equation | compartment | EC | gene rule | PMID
r_1852: IPC transport | inositol-P-ceramide B (C24) [Golgi] <=> inositol-P-ceramide B (C24) [endoplasmic reticulum] | several | - | - | -
r_3470: IPC synthase (PI (1-18:0, 2-16:1) ceramide-2 (C26)) | ceramide-2 (C26) [Golgi] + 1-phosphatidyl-1D-myo-inositol (1-18:0, 2-16:1) [Golgi membrane] => inositol-P-ceramide B (C26) [Golgi] + diglyceride (1-18:0, 2-16:1) [Golgi membrane] | several | 2.-.-.- | KEI1 and AUR1 | -
r_1456: inositol-P-ceramide B (C26) [Golgi] SLIME rxn | inositol-P-ceramide B (C26) [Golgi] => 0.938317 inositol-P-ceramide backbone [Golgi] + 0.284483 C18:0 chain [cytoplasm] + 0.396698 C26:0 chain [cytoplasm] | several | - | - | -
r_1857: IPC transport | inositol-P-ceramide B (C26) [Golgi] <=> inositol-P-ceramide B (C26) [endoplasmic reticulum] | several | - | - | -
r_3494: IPC synthase (PI (1-18:0, 2-16:1) ceramide-4 (C24)) | ceramide-4 (C24) [Golgi] + 1-phosphatidyl-1D-myo-inositol (1-18:0, 2-16:1) [Golgi membrane] => inositol-P-ceramide D (C24) [Golgi] + diglyceride (1-18:0, 2-16:1) [Golgi membrane] | several | 2.-.-.- | KEI1 and AUR1 | -
r_1457: inositol-P-ceramide D (C24) [Golgi] SLIME rxn | inositol-P-ceramide D (C24) [Golgi] => 0.942262 inositol-P-ceramide backbone [Golgi] + 0.284483 C18:0 chain [cytoplasm] + 0.368644 C24:0 chain [cytoplasm] | several | - | - | -
r_1855: IPC transport | inositol-P-ceramide D (C24) [Golgi] <=> inositol-P-ceramide D (C24) [endoplasmic reticulum] | several | - | - | -
r_3502: IPC synthase (PI (1-18:0, 2-16:1) ceramide-4 (C26)) | ceramide-4 (C26) [Golgi] + 1-phosphatidyl-1D-myo-inositol (1-18:0, 2-16:1) [Golgi membrane] => inositol-P-ceramide D (C26) [Golgi] + diglyceride (1-18:0, 2-16:1) [Golgi membrane] | several | 2.-.-.- | KEI1 and AUR1 | -
r_1458: inositol-P-ceramide D (C26) [Golgi] SLIME rxn | inositol-P-ceramide D (C26) [Golgi] => 0.970316 inositol-P-ceramide backbone [Golgi] + 0.284483 C18:0 chain [cytoplasm] + 0.396698 C26:0 chain [cytoplasm] | several | - | - | -
r_1860: IPC transport | inositol-P-ceramide D (C26) [Golgi] <=> inositol-P-ceramide D (C26) [endoplasmic reticulum] | several | - | - | -
r_3839: 1-phosphatidyl-1D-myo-inositol (1-18:0, 2-16:1) transport, ER membrane-vacuolar membrane | 1-phosphatidyl-1D-myo-inositol (1-18:0, 2-16:1) [endoplasmic reticulum membrane] <=> 1-phosphatidyl-1D-myo-inositol (1-18:0, 2-16:1) [vacuolar membrane] | several | - | - | -
r_3871: 1-phosphatidyl-1D-myo-inositol (1-18:0, 2-16:1) transport, ER membrane-cell envelope | 1-phosphatidyl-1D-myo-inositol (1-18:0, 2-16:1) [endoplasmic reticulum membrane] <=> 1-phosphatidyl-1D-myo-inositol (1-18:0, 2-16:1) [cell envelope] | several | - | - | -
r_3931: 1-phosphatidyl-1D-myo-inositol (1-18:0, 2-16:1) transport, ER membrane-nucleus | 1-phosphatidyl-1D-myo-inositol (1-18:0, 2-16:1) [endoplasmic reticulum membrane] <=> 1-phosphatidyl-1D-myo-inositol (1-18:0, 2-16:1) [nucleus] | several | - | - | -
r_2463: lysoPI acyltransferase (1-18:0, 2-18:1), ER membrane | stearoyl-CoA + sn-2-acyl-1-lysophosphatidylinositol (18:1) <=> CoA + 1-phosphatidyl-1D-myo-inositol (1-18:0, 2-18:1) | endoplasmic reticulum membrane | 2.3.-.- | CST26 | -
r_3568: 1-phosphatidyl-1D-myo-inositol (1-18:0, 2-18:1) transport, cytoplasm-ER membrane | 1-phosphatidyl-1D-myo-inositol (1-18:0, 2-18:1) [cytoplasm] <=> 1-phosphatidyl-1D-myo-inositol (1-18:0, 2-18:1) [endoplasmic reticulum membrane] | several | - | - | -
r_3811: 1-phosphatidyl-1D-myo-inositol (1-18:0, 2-18:1) transport, ER membrane-Golgi membrane | 1-phosphatidyl-1D-myo-inositol (1-18:0, 2-18:1) [endoplasmic reticulum membrane] <=> 1-phosphatidyl-1D-myo-inositol (1-18:0, 2-18:1) [Golgi membrane] | several | - | - | -
r_3434: IPC synthase (PI (1-18:0, 2-18:1) ceramide-1 (C24)) | ceramide-1 (C24) [Golgi] + 1-phosphatidyl-1D-myo-inositol (1-18:0, 2-18:1) [Golgi membrane] => inositol-P-ceramide A (C24) [Golgi] + diglyceride (1-18:0, 2-18:1) [Golgi membrane] | several | 2.-.-.- | KEI1 and AUR1 | -
r_3442: IPC synthase (PI (1-18:0, 2-18:1) ceramide-1 (C26)) | ceramide-1 (C26) [Golgi] + 1-phosphatidyl-1D-myo-inositol (1-18:0, 2-18:1) [Golgi membrane] => inositol-P-ceramide A (C26) [Golgi] + diglyceride (1-18:0, 2-18:1) [Golgi membrane] | several | 2.-.-.- | KEI1 and AUR1 | -
r_3466: IPC synthase (PI (1-18:0, 2-18:1) ceramide-2 (C24)) | ceramide-2 (C24) [Golgi] + 1-phosphatidyl-1D-myo-inositol (1-18:0, 2-18:1) [Golgi membrane] => inositol-P-ceramide B (C24) [Golgi] + diglyceride (1-18:0, 2-18:1) [Golgi membrane] | several | 2.-.-.- | KEI1 and AUR1 | -
r_3474: IPC synthase (PI (1-18:0, 2-18:1) ceramide-2 (C26)) | ceramide-2 (C26) [Golgi] + 1-phosphatidyl-1D-myo-inositol (1-18:0, 2-18:1) [Golgi membrane] => inositol-P-ceramide B (C26) [Golgi] + diglyceride (1-18:0, 2-18:1) [Golgi membrane] | several | 2.-.-.- | KEI1 and AUR1 | -
r_3498: IPC synthase (PI (1-18:0, 2-18:1) ceramide-4 (C24)) | ceramide-4 (C24) [Golgi] + 1-phosphatidyl-1D-myo-inositol (1-18:0, 2-18:1) [Golgi membrane] => inositol-P-ceramide D (C24) [Golgi] + diglyceride (1-18:0, 2-18:1) [Golgi membrane] | several | 2.-.-.- | KEI1 and AUR1 | -
r_3506: IPC synthase (PI (1-18:0, 2-18:1) ceramide-4 (C26)) | ceramide-4 (C26) [Golgi] + 1-phosphatidyl-1D-myo-inositol (1-18:0, 2-18:1) [Golgi membrane] => inositol-P-ceramide D (C26) [Golgi] + diglyceride (1-18:0, 2-18:1) [Golgi membrane] | several | 2.-.-.- | KEI1 and AUR1 | -
r_3843: 1-phosphatidyl-1D-myo-inositol (1-18:0, 2-18:1) transport, ER membrane-vacuolar membrane | 1-phosphatidyl-1D-myo-inositol (1-18:0, 2-18:1) [endoplasmic reticulum membrane] <=> 1-phosphatidyl-1D-myo-inositol (1-18:0, 2-18:1) [vacuolar membrane] | several | - | - | -
r_3875: 1-phosphatidyl-1D-myo-inositol (1-18:0, 2-18:1) transport, ER membrane-cell envelope | 1-phosphatidyl-1D-myo-inositol (1-18:0, 2-18:1) [endoplasmic reticulum membrane] <=> 1-phosphatidyl-1D-myo-inositol (1-18:0, 2-18:1) [cell envelope] | several | - | - | -
r_3935: 1-phosphatidyl-1D-myo-inositol (1-18:0, 2-18:1) transport, ER membrane-nucleus | 1-phosphatidyl-1D-myo-inositol (1-18:0, 2-18:1) [endoplasmic reticulum membrane] <=> 1-phosphatidyl-1D-myo-inositol (1-18:0, 2-18:1) [nucleus] | several | - | - | -
r_3520: oleoyl-CoA transport, cytoplasm-ER membrane | oleoyl-CoA [cytoplasm] <=> oleoyl-CoA [endoplasmic reticulum membrane] | several | - | - | -
r_3525: H+ transport, cytoplasm-ER membrane | H+ [cytoplasm] <=> H+ [endoplasmic reticulum membrane] | several | - | - | -
r_3526: H2O transport, cytoplasm-ER membrane | H2O [cytoplasm] <=> H2O [endoplasmic reticulum membrane] | several | - | - | -
r_3527: CO2 transport, cytoplasm-ER membrane | CO2 [cytoplasm] <=> CO2 [endoplasmic reticulum membrane] | several | - | - | -
r_3528: coenzyme A transport, cytoplasm-ER membrane | CoA [cytoplasm] <=> CoA [endoplasmic reticulum membrane] | several | - | - | -
r_3529: NADPH transport, cytoplasm-ER membrane | NADPH [cytoplasm] <=> NADPH [endoplasmic reticulum membrane] | several | - | - | -
r_3531: O2 transport, cytoplasm-ER membrane | oxygen [cytoplasm] <=> oxygen [endoplasmic reticulum membrane] | several | - | - | -
r_3532: NADH transport, cytoplasm-ER membrane | NADH [cytoplasm] <=> NADH [endoplasmic reticulum membrane] | several | - | - | -
r_3533: NAD transport, cytoplasm-ER membrane | NAD [cytoplasm] <=> NAD [endoplasmic reticulum membrane] | several | - | - | -
r_3534: glycerol 3-phosphate transport, cytoplasm-ER membrane | glycerol 3-phosphate [cytoplasm] <=> glycerol 3-phosphate [endoplasmic reticulum membrane] | several | - | - | -
r_3536: diphosphate transport, cytoplasm-ER membrane | diphosphate [cytoplasm] <=> diphosphate [endoplasmic reticulum membrane] | several | - | - | -
r_3537: phosphate transport, cytoplasm-ER membrane | phosphate [cytoplasm] <=> phosphate [endoplasmic reticulum membrane] | several | - | - | -
r_3538: CTP transport, cytoplasm-ER membrane | CTP [cytoplasm] <=> CTP [endoplasmic reticulum membrane] | several | - | - | -
r_3540: CMP transport, cytoplasm-ER membrane | CMP [cytoplasm] <=> CMP [endoplasmic reticulum membrane] | several | - | - | -
r_3541: CDP-ethanolamine transport, cytoplasm-ER membrane | CDP-ethanolamine [cytoplasm] <=> CDP-ethanolamine [endoplasmic reticulum membrane] | several | - | - | -
r_3542: CDP-choline transport, cytoplasm-ER membrane | CDP-choline [cytoplasm] <=> CDP-choline [endoplasmic reticulum membrane] | several | - | - | -
r_3543: ATP transport, cytoplasm-ER membrane | ATP [cytoplasm] <=> ATP [endoplasmic reticulum membrane] | several | - | - | -
r_3544: AMP transport, cytoplasm-ER membrane | AMP [cytoplasm] <=> AMP [endoplasmic reticulum membrane] | several | - | - | -
r_3562: 1-phosphatidyl-1D-myo-inositol (1-16:0, 2-16:1) transport, cytoplasm-ER membrane | 1-phosphatidyl-1D-myo-inositol (1-16:0, 2-16:1) [cytoplasm] <=> 1-phosphatidyl-1D-myo-inositol (1-16:0, 2-16:1) [endoplasmic reticulum membrane] | several | - | - | -
r_3805: 1-phosphatidyl-1D-myo-inositol (1-16:0, 2-16:1) transport, ER membrane-Golgi membrane | 1-phosphatidyl-1D-myo-inositol (1-16:0, 2-16:1) [endoplasmic reticulum membrane] <=> 1-phosphatidyl-1D-myo-inositol (1-16:0, 2-16:1) [Golgi membrane] | several | - | - | -
r_3428: IPC synthase (PI (1-16:0, 2-16:1) ceramide-1 (C24)) | ceramide-1 (C24) [Golgi] + 1-phosphatidyl-1D-myo-inositol (1-16:0, 2-16:1) [Golgi membrane] => inositol-P-ceramide A (C24) [Golgi] + diglyceride (1-16:0, 2-16:1) [Golgi membrane] | several | 2.-.-.- | KEI1 and AUR1 | -
r_3436: IPC synthase (PI (1-16:0, 2-16:1) ceramide-1 (C26)) | ceramide-1 (C26) [Golgi] + 1-phosphatidyl-1D-myo-inositol (1-16:0, 2-16:1) [Golgi membrane] => inositol-P-ceramide A (C26) [Golgi] + diglyceride (1-16:0, 2-16:1) [Golgi membrane] | several | 2.-.-.- | KEI1 and AUR1 | -
r_3460: IPC synthase (PI (1-16:0, 2-16:1) ceramide-2 (C24)) | ceramide-2 (C24) [Golgi] + 1-phosphatidyl-1D-myo-inositol (1-16:0, 2-16:1) [Golgi membrane] => inositol-P-ceramide B (C24) [Golgi] + diglyceride (1-16:0, 2-16:1) [Golgi membrane] | several | 2.-.-.- | KEI1 and AUR1 | -
r_3468: IPC synthase (PI (1-16:0, 2-16:1) ceramide-2 (C26)) | ceramide-2 (C26) [Golgi] + 1-phosphatidyl-1D-myo-inositol (1-16:0, 2-16:1) [Golgi membrane] => inositol-P-ceramide B (C26) [Golgi] + diglyceride (1-16:0, 2-16:1) [Golgi membrane] | several | 2.-.-.- | KEI1 and AUR1 | -
r_3492: IPC synthase (PI (1-16:0, 2-16:1) ceramide-4 (C24)) | ceramide-4 (C24) [Golgi] + 1-phosphatidyl-1D-myo-inositol (1-16:0, 2-16:1) [Golgi membrane] => inositol-P-ceramide D (C24) [Golgi] + diglyceride (1-16:0, 2-16:1) [Golgi membrane] | several | 2.-.-.- | KEI1 and AUR1 | -
r_3500: IPC synthase (PI (1-16:0, 2-16:1) ceramide-4 (C26)) | ceramide-4 (C26) [Golgi] + 1-phosphatidyl-1D-myo-inositol (1-16:0, 2-16:1) [Golgi membrane] => inositol-P-ceramide D (C26) [Golgi] + diglyceride (1-16:0, 2-16:1) [Golgi membrane] | several | 2.-.-.- | KEI1 and AUR1 | -
r_3837: 1-phosphatidyl-1D-myo-inositol (1-16:0, 2-16:1) transport, ER membrane-vacuolar membrane | 1-phosphatidyl-1D-myo-inositol (1-16:0, 2-16:1) [endoplasmic reticulum membrane] <=> 1-phosphatidyl-1D-myo-inositol (1-16:0, 2-16:1) [vacuolar membrane] | several | - | - | -
r_3869: 1-phosphatidyl-1D-myo-inositol (1-16:0, 2-16:1) transport, ER membrane-cell envelope | 1-phosphatidyl-1D-myo-inositol (1-16:0, 2-16:1) [endoplasmic reticulum membrane] <=> 1-phosphatidyl-1D-myo-inositol (1-16:0, 2-16:1) [cell envelope] | several | - | - | -
r_3929: 1-phosphatidyl-1D-myo-inositol (1-16:0, 2-16:1) transport, ER membrane-nucleus | 1-phosphatidyl-1D-myo-inositol (1-16:0, 2-16:1) [endoplasmic reticulum membrane] <=> 1-phosphatidyl-1D-myo-inositol (1-16:0, 2-16:1) [nucleus] | several | - | - | -
r_3563: 1-phosphatidyl-1D-myo-inositol (1-16:1, 2-16:1) transport, cytoplasm-ER membrane | 1-phosphatidyl-1D-myo-inositol (1-16:1, 2-16:1) [cytoplasm] <=> 1-phosphatidyl-1D-myo-inositol (1-16:1, 2-16:1) [endoplasmic reticulum membrane] | several | - | - | -
r_3806: 1-phosphatidyl-1D-myo-inositol (1-16:1, 2-16:1) transport, ER membrane-Golgi membrane | 1-phosphatidyl-1D-myo-inositol (1-16:1, 2-16:1) [endoplasmic reticulum membrane] <=> 1-phosphatidyl-1D-myo-inositol (1-16:1, 2-16:1) [Golgi membrane] | several | - | - | -
r_3429: IPC synthase (PI (1-16:1, 2-16:1) ceramide-1 (C24)) | ceramide-1 (C24) [Golgi] + 1-phosphatidyl-1D-myo-inositol (1-16:1, 2-16:1) [Golgi membrane] => inositol-P-ceramide A (C24) [Golgi] + diglyceride (1-16:1, 2-16:1) [Golgi membrane] | several | 2.-.-.- | KEI1 and AUR1 | -
r_3437: IPC synthase (PI (1-16:1, 2-16:1) ceramide-1 (C26)) | ceramide-1 (C26) [Golgi] + 1-phosphatidyl-1D-myo-inositol (1-16:1, 2-16:1) [Golgi membrane] => inositol-P-ceramide A (C26) [Golgi] + diglyceride (1-16:1, 2-16:1) [Golgi membrane] | several | 2.-.-.- | KEI1 and AUR1 | -
r_3461: IPC synthase (PI (1-16:1, 2-16:1) ceramide-2 (C24)) | ceramide-2 (C24) [Golgi] + 1-phosphatidyl-1D-myo-inositol (1-16:1, 2-16:1) [Golgi membrane] => inositol-P-ceramide B (C24) [Golgi] + diglyceride (1-16:1, 2-16:1) [Golgi membrane] | several | 2.-.-.- | KEI1 and AUR1 | -
r_3469: IPC synthase (PI (1-16:1, 2-16:1) ceramide-2 (C26)) | ceramide-2 (C26) [Golgi] + 1-phosphatidyl-1D-myo-inositol (1-16:1, 2-16:1) [Golgi membrane] => inositol-P-ceramide B (C26) [Golgi] + diglyceride (1-16:1, 2-16:1) [Golgi membrane] | several | 2.-.-.- | KEI1 and AUR1 | -
r_3493: IPC synthase (PI (1-16:1, 2-16:1) ceramide-4 (C24)) | ceramide-4 (C24) [Golgi] + 1-phosphatidyl-1D-myo-inositol (1-16:1, 2-16:1) [Golgi membrane] => inositol-P-ceramide D (C24) [Golgi] + diglyceride (1-16:1, 2-16:1) [Golgi membrane] | several | 2.-.-.- | KEI1 and AUR1 | -
r_3501: IPC synthase (PI (1-16:1, 2-16:1) ceramide-4 (C26)) | ceramide-4 (C26) [Golgi] + 1-phosphatidyl-1D-myo-inositol (1-16:1, 2-16:1) [Golgi membrane] => inositol-P-ceramide D (C26) [Golgi] + diglyceride (1-16:1, 2-16:1) [Golgi membrane] | several | 2.-.-.- | KEI1 and AUR1 | -
r_3838: 1-phosphatidyl-1D-myo-inositol (1-16:1, 2-16:1) transport, ER membrane-vacuolar membrane | 1-phosphatidyl-1D-myo-inositol (1-16:1, 2-16:1) [endoplasmic reticulum membrane] <=> 1-phosphatidyl-1D-myo-inositol (1-16:1, 2-16:1) [vacuolar membrane] | several | - | - | -
r_3870: 1-phosphatidyl-1D-myo-inositol (1-16:1, 2-16:1) transport, ER membrane-cell envelope | 1-phosphatidyl-1D-myo-inositol (1-16:1, 2-16:1) [endoplasmic reticulum membrane] <=> 1-phosphatidyl-1D-myo-inositol (1-16:1, 2-16:1) [cell envelope] | several | - | - | -
r_3930: 1-phosphatidyl-1D-myo-inositol (1-16:1, 2-16:1) transport, ER membrane-nucleus | 1-phosphatidyl-1D-myo-inositol (1-16:1, 2-16:1) [endoplasmic reticulum membrane] <=> 1-phosphatidyl-1D-myo-inositol (1-16:1, 2-16:1) [nucleus] | several | - | - | -
r_3565: 1-phosphatidyl-1D-myo-inositol (1-18:1, 2-16:1) transport, cytoplasm-ER membrane | 1-phosphatidyl-1D-myo-inositol (1-18:1, 2-16:1) [cytoplasm] <=> 1-phosphatidyl-1D-myo-inositol (1-18:1, 2-16:1) [endoplasmic reticulum membrane] | several | - | - | -
r_3808: 1-phosphatidyl-1D-myo-inositol (1-18:1, 2-16:1) transport, ER membrane-Golgi membrane | 1-phosphatidyl-1D-myo-inositol (1-18:1, 2-16:1) [endoplasmic reticulum membrane] <=> 1-phosphatidyl-1D-myo-inositol (1-18:1, 2-16:1) [Golgi membrane] | several | - | - | -
r_3431: IPC synthase (PI (1-18:1, 2-16:1) ceramide-1 (C24)) | ceramide-1 (C24) [Golgi] + 1-phosphatidyl-1D-myo-inositol (1-18:1, 2-16:1) [Golgi membrane] => inositol-P-ceramide A (C24) [Golgi] + diglyceride (1-18:1, 2-16:1) [Golgi membrane] | several | 2.-.-.- | KEI1 and AUR1 | -
r_3439: IPC synthase (PI (1-18:1, 2-16:1) ceramide-1 (C26)) | ceramide-1 (C26) [Golgi] + 1-phosphatidyl-1D-myo-inositol (1-18:1, 2-16:1) [Golgi membrane] => inositol-P-ceramide A (C26) [Golgi] + diglyceride (1-18:1, 2-16:1) [Golgi membrane] | several | 2.-.-.- | KEI1 and AUR1 | -
r_3463: IPC synthase (PI (1-18:1, 2-16:1) ceramide-2 (C24)) | ceramide-2 (C24) [Golgi] + 1-phosphatidyl-1D-myo-inositol (1-18:1, 2-16:1) [Golgi membrane] => inositol-P-ceramide B (C24) [Golgi] + diglyceride (1-18:1, 2-16:1) [Golgi membrane] | several | 2.-.-.- | KEI1 and AUR1 | -
r_3471: IPC synthase (PI (1-18:1, 2-16:1) ceramide-2 (C26)) | ceramide-2 (C26) [Golgi] + 1-phosphatidyl-1D-myo-inositol (1-18:1, 2-16:1) [Golgi membrane] => inositol-P-ceramide B (C26) [Golgi] + diglyceride (1-18:1, 2-16:1) [Golgi membrane] | several | 2.-.-.- | KEI1 and AUR1 | -
r_3495: IPC synthase (PI (1-18:1, 2-16:1) ceramide-4 (C24)) | ceramide-4 (C24) [Golgi] + 1-phosphatidyl-1D-myo-inositol (1-18:1, 2-16:1) [Golgi membrane] => inositol-P-ceramide D (C24) [Golgi] + diglyceride (1-18:1, 2-16:1) [Golgi membrane] | several | 2.-.-.- | KEI1 and AUR1 | -
r_3503: IPC synthase (PI (1-18:1, 2-16:1) ceramide-4 (C26)) | ceramide-4 (C26) [Golgi] + 1-phosphatidyl-1D-myo-inositol (1-18:1, 2-16:1) [Golgi membrane] => inositol-P-ceramide D (C26) [Golgi] + diglyceride (1-18:1, 2-16:1) [Golgi membrane] | several | 2.-.-.- | KEI1 and AUR1 | -
r_3840: 1-phosphatidyl-1D-myo-inositol (1-18:1, 2-16:1) transport, ER membrane-vacuolar membrane | 1-phosphatidyl-1D-myo-inositol (1-18:1, 2-16:1) [endoplasmic reticulum membrane] <=> 1-phosphatidyl-1D-myo-inositol (1-18:1, 2-16:1) [vacuolar membrane] | several | - | - | -
r_3872: 1-phosphatidyl-1D-myo-inositol (1-18:1, 2-16:1) transport, ER membrane-cell envelope | 1-phosphatidyl-1D-myo-inositol (1-18:1, 2-16:1) [endoplasmic reticulum membrane] <=> 1-phosphatidyl-1D-myo-inositol (1-18:1, 2-16:1) [cell envelope] | several | - | - | -
r_3932: 1-phosphatidyl-1D-myo-inositol (1-18:1, 2-16:1) transport, ER membrane-nucleus | 1-phosphatidyl-1D-myo-inositol (1-18:1, 2-16:1) [endoplasmic reticulum membrane] <=> 1-phosphatidyl-1D-myo-inositol (1-18:1, 2-16:1) [nucleus] | several | - | - | -
r_3566: 1-phosphatidyl-1D-myo-inositol (1-16:0, 2-18:1) transport, cytoplasm-ER membrane | 1-phosphatidyl-1D-myo-inositol (1-16:0, 2-18:1) [cytoplasm] <=> 1-phosphatidyl-1D-myo-inositol (1-16:0, 2-18:1) [endoplasmic reticulum membrane] | several | - | - | -
r_3809: 1-phosphatidyl-1D-myo-inositol (1-16:0, 2-18:1) transport, ER membrane-Golgi membrane | 1-phosphatidyl-1D-myo-inositol (1-16:0, 2-18:1) [endoplasmic reticulum membrane] <=> 1-phosphatidyl-1D-myo-inositol (1-16:0, 2-18:1) [Golgi membrane] | several | - | - | -
r_3432: IPC synthase (PI (1-16:0, 2-18:1) ceramide-1 (C24)) | ceramide-1 (C24) [Golgi] + 1-phosphatidyl-1D-myo-inositol (1-16:0, 2-18:1) [Golgi membrane] => inositol-P-ceramide A (C24) [Golgi] + diglyceride (1-16:0, 2-18:1) [Golgi membrane] | several | 2.-.-.- | KEI1 and AUR1 | -
r_3440: IPC synthase (PI (1-16:0, 2-18:1) ceramide-1 (C26)) | ceramide-1 (C26) [Golgi] + 1-phosphatidyl-1D-myo-inositol (1-16:0, 2-18:1) [Golgi membrane] => inositol-P-ceramide A (C26) [Golgi] + diglyceride (1-16:0, 2-18:1) [Golgi membrane] | several | 2.-.-.- | KEI1 and AUR1 | -
r_3464: IPC synthase (PI (1-16:0, 2-18:1) ceramide-2 (C24)) | ceramide-2 (C24) [Golgi] + 1-phosphatidyl-1D-myo-inositol (1-16:0, 2-18:1) [Golgi membrane] => inositol-P-ceramide B (C24) [Golgi] + diglyceride (1-16:0, 2-18:1) [Golgi membrane] | several | 2.-.-.- | KEI1 and AUR1 | -
r_3472: IPC synthase (PI (1-16:0, 2-18:1) ceramide-2 (C26)) | ceramide-2 (C26) [Golgi] + 1-phosphatidyl-1D-myo-inositol (1-16:0, 2-18:1) [Golgi membrane] => inositol-P-ceramide B (C26) [Golgi] + diglyceride (1-16:0, 2-18:1) [Golgi membrane] | several | 2.-.-.- | KEI1 and AUR1 | -
r_3496: IPC synthase (PI (1-16:0, 2-18:1) ceramide-4 (C24)) | ceramide-4 (C24) [Golgi] + 1-phosphatidyl-1D-myo-inositol (1-16:0, 2-18:1) [Golgi membrane] => inositol-P-ceramide D (C24) [Golgi] + diglyceride (1-16:0, 2-18:1) [Golgi membrane] | several | 2.-.-.- | KEI1 and AUR1 | -
r_3504: IPC synthase (PI (1-16:0, 2-18:1) ceramide-4 (C26)) | ceramide-4 (C26) [Golgi] + 1-phosphatidyl-1D-myo-inositol (1-16:0, 2-18:1) [Golgi membrane] => inositol-P-ceramide D (C26) [Golgi] + diglyceride (1-16:0, 2-18:1) [Golgi membrane] | several | 2.-.-.- | KEI1 and AUR1 | -
r_3841: 1-phosphatidyl-1D-myo-inositol (1-16:0, 2-18:1) transport, ER membrane-vacuolar membrane | 1-phosphatidyl-1D-myo-inositol (1-16:0, 2-18:1) [endoplasmic reticulum membrane] <=> 1-phosphatidyl-1D-myo-inositol (1-16:0, 2-18:1) [vacuolar membrane] | several | - | - | -
r_3873: 1-phosphatidyl-1D-myo-inositol (1-16:0, 2-18:1) transport, ER membrane-cell envelope | 1-phosphatidyl-1D-myo-inositol (1-16:0, 2-18:1) [endoplasmic reticulum membrane] <=> 1-phosphatidyl-1D-myo-inositol (1-16:0, 2-18:1) [cell envelope] | several | - | - | -
r_3933: 1-phosphatidyl-1D-myo-inositol (1-16:0, 2-18:1) transport, ER membrane-nucleus | 1-phosphatidyl-1D-myo-inositol (1-16:0, 2-18:1) [endoplasmic reticulum membrane] <=> 1-phosphatidyl-1D-myo-inositol (1-16:0, 2-18:1) [nucleus] | several | - | - | -
r_3567: 1-phosphatidyl-1D-myo-inositol (1-16:1, 2-18:1) transport, cytoplasm-ER membrane | 1-phosphatidyl-1D-myo-inositol (1-16:1, 2-18:1) [cytoplasm] <=> 1-phosphatidyl-1D-myo-inositol (1-16:1, 2-18:1) [endoplasmic reticulum membrane] | several | - | - | -
r_3810: 1-phosphatidyl-1D-myo-inositol (1-16:1, 2-18:1) transport, ER membrane-Golgi membrane | 1-phosphatidyl-1D-myo-inositol (1-16:1, 2-18:1) [endoplasmic reticulum membrane] <=> 1-phosphatidyl-1D-myo-inositol (1-16:1, 2-18:1) [Golgi membrane] | several | - | - | -
r_3433: IPC synthase (PI (1-16:1, 2-18:1) ceramide-1 (C24)) | ceramide-1 (C24) [Golgi] + 1-phosphatidyl-1D-myo-inositol (1-16:1, 2-18:1) [Golgi membrane] => inositol-P-ceramide A (C24) [Golgi] + diglyceride (1-16:1, 2-18:1) [Golgi membrane] | several | 2.-.-.- | KEI1 and AUR1 | -
r_3441: IPC synthase (PI (1-16:1, 2-18:1) ceramide-1 (C26)) | ceramide-1 (C26) [Golgi] + 1-phosphatidyl-1D-myo-inositol (1-16:1, 2-18:1) [Golgi membrane] => inositol-P-ceramide A (C26) [Golgi] + diglyceride (1-16:1, 2-18:1) [Golgi membrane] | several | 2.-.-.- | KEI1 and AUR1 | -
r_3465: IPC synthase (PI (1-16:1, 2-18:1) ceramide-2 (C24)) | ceramide-2 (C24) [Golgi] + 1-phosphatidyl-1D-myo-inositol (1-16:1, 2-18:1) [Golgi membrane] => inositol-P-ceramide B (C24) [Golgi] + diglyceride (1-16:1, 2-18:1) [Golgi membrane] | several | 2.-.-.- | KEI1 and AUR1 | -
r_3473: IPC synthase (PI (1-16:1, 2-18:1) ceramide-2 (C26)) | ceramide-2 (C26) [Golgi] + 1-phosphatidyl-1D-myo-inositol (1-16:1, 2-18:1) [Golgi membrane] => inositol-P-ceramide B (C26) [Golgi] + diglyceride (1-16:1, 2-18:1) [Golgi membrane] | several | 2.-.-.- | KEI1 and AUR1 | -
r_3497: IPC synthase (PI (1-16:1, 2-18:1) ceramide-4 (C24)) | ceramide-4 (C24) [Golgi] + 1-phosphatidyl-1D-myo-inositol (1-16:1, 2-18:1) [Golgi membrane] => inositol-P-ceramide D (C24) [Golgi] + diglyceride (1-16:1, 2-18:1) [Golgi membrane] | several | 2.-.-.- | KEI1 and AUR1 | -
r_3505: IPC synthase (PI (1-16:1, 2-18:1) ceramide-4 (C26)) | ceramide-4 (C26) [Golgi] + 1-phosphatidyl-1D-myo-inositol (1-16:1, 2-18:1) [Golgi membrane] => inositol-P-ceramide D (C26) [Golgi] + diglyceride (1-16:1, 2-18:1) [Golgi membrane] | several | 2.-.-.- | KEI1 and AUR1 | -
r_3842: 1-phosphatidyl-1D-myo-inositol (1-16:1, 2-18:1) transport, ER membrane-vacuolar membrane | 1-phosphatidyl-1D-myo-inositol (1-16:1, 2-18:1) [endoplasmic reticulum membrane] <=> 1-phosphatidyl-1D-myo-inositol (1-16:1, 2-18:1) [vacuolar membrane] | several | - | - | -
r_3874: 1-phosphatidyl-1D-myo-inositol (1-16:1, 2-18:1) transport, ER membrane-cell envelope | 1-phosphatidyl-1D-myo-inositol (1-16:1, 2-18:1) [endoplasmic reticulum membrane] <=> 1-phosphatidyl-1D-myo-inositol (1-16:1, 2-18:1) [cell envelope] | several | - | - | -
r_3934: 1-phosphatidyl-1D-myo-inositol (1-16:1, 2-18:1) transport, ER membrane-nucleus | 1-phosphatidyl-1D-myo-inositol (1-16:1, 2-18:1) [endoplasmic reticulum membrane] <=> 1-phosphatidyl-1D-myo-inositol (1-16:1, 2-18:1) [nucleus] | several | - | - | -
r_3569: 1-phosphatidyl-1D-myo-inositol (1-18:1, 2-18:1) transport, cytoplasm-ER membrane | 1-phosphatidyl-1D-myo-inositol (1-18:1, 2-18:1) [cytoplasm] <=> 1-phosphatidyl-1D-myo-inositol (1-18:1, 2-18:1) [endoplasmic reticulum membrane] | several | - | - | -
r_3812: 1-phosphatidyl-1D-myo-inositol (1-18:1, 2-18:1) transport, ER membrane-Golgi membrane | 1-phosphatidyl-1D-myo-inositol (1-18:1, 2-18:1) [endoplasmic reticulum membrane] <=> 1-phosphatidyl-1D-myo-inositol (1-18:1, 2-18:1) [Golgi membrane] | several | - | - | -
r_3435: IPC synthase (PI (1-18:1, 2-18:1) ceramide-1 (C24)) | ceramide-1 (C24) [Golgi] + 1-phosphatidyl-1D-myo-inositol (1-18:1, 2-18:1) [Golgi membrane] => inositol-P-ceramide A (C24) [Golgi] + diglyceride (1-18:1, 2-18:1) [Golgi membrane] | several | 2.-.-.- | KEI1 and AUR1 | -
r_3443: IPC synthase (PI (1-18:1, 2-18:1) ceramide-1 (C26)) | ceramide-1 (C26) [Golgi] + 1-phosphatidyl-1D-myo-inositol (1-18:1, 2-18:1) [Golgi membrane] => inositol-P-ceramide A (C26) [Golgi] + diglyceride (1-18:1, 2-18:1) [Golgi membrane] | several | 2.-.-.- | KEI1 and AUR1 | -
r_3467: IPC synthase (PI (1-18:1, 2-18:1) ceramide-2 (C24)) | ceramide-2 (C24) [Golgi] + 1-phosphatidyl-1D-myo-inositol (1-18:1, 2-18:1) [Golgi membrane] => inositol-P-ceramide B (C24) [Golgi] + diglyceride (1-18:1, 2-18:1) [Golgi membrane] | several | 2.-.-.- | KEI1 and AUR1 | -
r_3475: IPC synthase (PI (1-18:1, 2-18:1) ceramide-2 (C26)) | ceramide-2 (C26) [Golgi] + 1-phosphatidyl-1D-myo-inositol (1-18:1, 2-18:1) [Golgi membrane] => inositol-P-ceramide B (C26) [Golgi] + diglyceride (1-18:1, 2-18:1) [Golgi membrane] | several | 2.-.-.- | KEI1 and AUR1 | -
r_3499: IPC synthase (PI (1-18:1, 2-18:1) ceramide-4 (C24)) | ceramide-4 (C24) [Golgi] + 1-phosphatidyl-1D-myo-inositol (1-18:1, 2-18:1) [Golgi membrane] => inositol-P-ceramide D (C24) [Golgi] + diglyceride (1-18:1, 2-18:1) [Golgi membrane] | several | 2.-.-.- | KEI1 and AUR1 | -
r_3507: IPC synthase (PI (1-18:1, 2-18:1) ceramide-4 (C26)) | ceramide-4 (C26) [Golgi] + 1-phosphatidyl-1D-myo-inositol (1-18:1, 2-18:1) [Golgi membrane] => inositol-P-ceramide D (C26) [Golgi] + diglyceride (1-18:1, 2-18:1) [Golgi membrane] | several | 2.-.-.- | KEI1 and AUR1 | -
r_3844: 1-phosphatidyl-1D-myo-inositol (1-18:1, 2-18:1) transport, ER membrane-vacuolar membrane | 1-phosphatidyl-1D-myo-inositol (1-18:1, 2-18:1) [endoplasmic reticulum membrane] <=> 1-phosphatidyl-1D-myo-inositol (1-18:1, 2-18:1) [vacuolar membrane] | several | - | - | -
r_3876: 1-phosphatidyl-1D-myo-inositol (1-18:1, 2-18:1) transport, ER membrane-cell envelope | 1-phosphatidyl-1D-myo-inositol (1-18:1, 2-18:1) [endoplasmic reticulum membrane] <=> 1-phosphatidyl-1D-myo-inositol (1-18:1, 2-18:1) [cell envelope] | several | - | - | -
r_3936: 1-phosphatidyl-1D-myo-inositol (1-18:1, 2-18:1) transport, ER membrane-nucleus | 1-phosphatidyl-1D-myo-inositol (1-18:1, 2-18:1) [endoplasmic reticulum membrane] <=> 1-phosphatidyl-1D-myo-inositol (1-18:1, 2-18:1) [nucleus] | several | - | - | -
r_3575: lauroyl-CoA transport, cytoplasm-lipid particle | lauroyl-CoA [cytoplasm] <=> lauroyl-CoA [lipid particle] | several | - | - | -
r_3576: myristoyl-CoA transport, cytoplasm-lipid particle | myristoyl-CoA [cytoplasm] <=> myristoyl-CoA [lipid particle] | several | - | - | -
r_3577: palmitoyl-CoA transport, cytoplasm-lipid particle | palmitoyl-CoA [cytoplasm] <=> palmitoyl-CoA [lipid particle] | several | - | - | -
r_3578: palmitoleoyl-CoA transport, cytoplasm-lipid particle | palmitoleoyl-CoA(4-) [cytoplasm] <=> palmitoleoyl-CoA(4-) [lipid particle] | several | - | - | -
r_3579: stearoyl-CoA transport, cytoplasm-lipid particle | stearoyl-CoA [cytoplasm] <=> stearoyl-CoA [lipid particle] | several | - | - | -
r_3580: oleoyl-CoA transport, cytoplasm-lipid particle | oleoyl-CoA [cytoplasm] <=> oleoyl-CoA [lipid particle] | several | - | - | -
r_3581: glycerol 3-phosphate transport, cytoplasm-lipid particle | glycerol 3-phosphate [cytoplasm] <=> glycerol 3-phosphate [lipid particle] | several | - | - | -
r_3583: NADPH transport, cytoplasm-lipid particle | NADPH [cytoplasm] <=> NADPH [lipid particle] | several | - | - | -
r_3585: ATP transport, cytoplasm-lipid particle | ATP [cytoplasm] <=> ATP [lipid particle] | several | - | - | -
r_3586: AMP transport, cytoplasm-lipid particle | AMP [cytoplasm] <=> AMP [lipid particle] | several | - | - | -
r_3587: diphosphate transport, cytoplasm-lipid particle | diphosphate [cytoplasm] <=> diphosphate [lipid particle] | several | - | - | -
r_3596: H2O transport, cytoplasm-lipid particle | H2O [cytoplasm] <=> H2O [lipid particle] | several | - | - | -
r_3597: glycerol transport, lipid particle-cytoplasm | glycerol [lipid particle] <=> glycerol [cytoplasm] | several | - | - | -
r_1172: glycerol transport via channel | glycerol [cytoplasm] => glycerol [extracellular] | several | - | AQY3 or FPS1 | -
r_1171: glycerol transport | glycerol [extracellular] + H+ [extracellular] => glycerol [cytoplasm] + H+ [cytoplasm] | several | - | STL1 or GUP1 or GUP2 | -
r_3601: ATP transport, cytoplasm-cell envelope | ATP [cytoplasm] <=> ATP [cell envelope] | several | - | - | -
r_3602: ADP transport, cytoplasm-cell envelope | ADP [cytoplasm] <=> ADP [cell envelope] | several | - | - | -
r_3603: H+ transport, cytoplasm-cell envelope | H+ [cytoplasm] <=> H+ [cell envelope] | several | - | - | -
r_3604: H2O transport, cytoplasm-cell envelope | H2O [cytoplasm] <=> H2O [cell envelope] | several | - | - | -
r_3605: phosphate transport, cytoplasm-cell envelope | phosphate [cytoplasm] <=> phosphate [cell envelope] | several | - | - | -
r_3612: icosanoyl-CoA transport, cell envelope-cytoplasm | icosanoyl-CoA [cell envelope] <=> icosanoyl-CoA [cytoplasm] | several | - | - | -
r_3521: icosanoyl-CoA transport, cytoplasm-ER membrane | icosanoyl-CoA [cytoplasm] <=> icosanoyl-CoA [endoplasmic reticulum membrane] | several | - | - | -
r_3614: tetracosanoyl-CoA transport, cell envelope-cytoplasm | tetracosanoyl-CoA [cell envelope] <=> tetracosanoyl-CoA [cytoplasm] | several | - | - | -
r_2063: tetracosanoyl-CoA transport | tetracosanoyl-CoA [cytoplasm] <=> tetracosanoyl-CoA [endoplasmic reticulum] | several | - | - | -
r_3523: tetracosanoyl-CoA transport, cytoplasm-ER membrane | tetracosanoyl-CoA [cytoplasm] <=> tetracosanoyl-CoA [endoplasmic reticulum membrane] | several | - | - | -
r_2214: fatty-acid--CoA ligase (lignoceric acid), ER membrane | CoA + ATP + lignoceric acid <=> tetracosanoyl-CoA + AMP + diphosphate | endoplasmic reticulum membrane | - | FAT1 | -
r_3599: tetracosanoyl-CoA transport, lipid particle-cytoplasm | tetracosanoyl-CoA [lipid particle] <=> tetracosanoyl-CoA [cytoplasm] | several | - | - | -
r_3615: hexacosanoyl-CoA transport, cell envelope-cytoplasm | hexacosanoyl-CoA [cell envelope] <=> hexacosanoyl-CoA [cytoplasm] | several | - | - | -
r_1833: hexacosanoyl-CoA transport | hexacosanoyl-CoA [cytoplasm] <=> hexacosanoyl-CoA [endoplasmic reticulum] | several | - | - | -
r_3524: hexacosanoyl-CoA transport, cytoplasm-ER membrane | hexacosanoyl-CoA [cytoplasm] <=> hexacosanoyl-CoA [endoplasmic reticulum membrane] | several | - | - | -
r_2215: fatty-acid--CoA ligase (cerotic acid), ER membrane | CoA + ATP + cerotic acid <=> hexacosanoyl-CoA + AMP + diphosphate | endoplasmic reticulum membrane | - | FAT1 | -
r_3600: hexacosanoyl-CoA transport, lipid particle-cytoplasm | hexacosanoyl-CoA [lipid particle] <=> hexacosanoyl-CoA [cytoplasm] | several | - | - | -
r_3616: 1-phosphatidyl-1D-myo-inositol 4,5-bisphosphate (1-16:0, 2-16:1) transport, cell envelope-cytoplasm | 1-phosphatidyl-1D-myo-inositol 4,5-bisphosphate (1-16:0, 2-16:1) [cell envelope] <=> 1-phosphatidyl-1D-myo-inositol 4,5-bisphosphate (1-16:0, 2-16:1) [cytoplasm] | several | - | - | -
r_3632: 1-phosphatidyl-1D-myo-inositol 4,5-bisphosphate (1-16:0, 2-16:1) transport, nucleus-cytoplasm | 1-phosphatidyl-1D-myo-inositol 4,5-bisphosphate (1-16:0, 2-16:1) [nucleus] <=> 1-phosphatidyl-1D-myo-inositol 4,5-bisphosphate (1-16:0, 2-16:1) [cytoplasm] | several | - | - | -
r_3617: 1-phosphatidyl-1D-myo-inositol 4,5-bisphosphate (1-16:1, 2-16:1) transport, cell envelope-cytoplasm | 1-phosphatidyl-1D-myo-inositol 4,5-bisphosphate (1-16:1, 2-16:1) [cell envelope] <=> 1-phosphatidyl-1D-myo-inositol 4,5-bisphosphate (1-16:1, 2-16:1) [cytoplasm] | several | - | - | -
r_3633: 1-phosphatidyl-1D-myo-inositol 4,5-bisphosphate (1-16:1, 2-16:1) transport, nucleus-cytoplasm | 1-phosphatidyl-1D-myo-inositol 4,5-bisphosphate (1-16:1, 2-16:1) [nucleus] <=> 1-phosphatidyl-1D-myo-inositol 4,5-bisphosphate (1-16:1, 2-16:1) [cytoplasm] | several | - | - | -
r_3618: 1-phosphatidyl-1D-myo-inositol 4,5-bisphosphate (1-18:0, 2-16:1) transport, cell envelope-cytoplasm | 1-phosphatidyl-1D-myo-inositol 4,5-bisphosphate (1-18:0, 2-16:1) [cell envelope] <=> 1-phosphatidyl-1D-myo-inositol 4,5-bisphosphate (1-18:0, 2-16:1) [cytoplasm] | several | - | - | -
r_3634: 1-phosphatidyl-1D-myo-inositol 4,5-bisphosphate (1-18:0, 2-16:1) transport, nucleus-cytoplasm | 1-phosphatidyl-1D-myo-inositol 4,5-bisphosphate (1-18:0, 2-16:1) [nucleus] <=> 1-phosphatidyl-1D-myo-inositol 4,5-bisphosphate (1-18:0, 2-16:1) [cytoplasm] | several | - | - | -
r_3619: 1-phosphatidyl-1D-myo-inositol 4,5-bisphosphate (1-18:1, 2-16:1) transport, cell envelope-cytoplasm | 1-phosphatidyl-1D-myo-inositol 4,5-bisphosphate (1-18:1, 2-16:1) [cell envelope] <=> 1-phosphatidyl-1D-myo-inositol 4,5-bisphosphate (1-18:1, 2-16:1) [cytoplasm] | several | - | - | -
r_3635: 1-phosphatidyl-1D-myo-inositol 4,5-bisphosphate (1-18:1, 2-16:1) transport, nucleus-cytoplasm | 1-phosphatidyl-1D-myo-inositol 4,5-bisphosphate (1-18:1, 2-16:1) [nucleus] <=> 1-phosphatidyl-1D-myo-inositol 4,5-bisphosphate (1-18:1, 2-16:1) [cytoplasm] | several | - | - | -
r_3620: 1-phosphatidyl-1D-myo-inositol 4,5-bisphosphate (1-16:0, 2-18:1) transport, cell envelope-cytoplasm | 1-phosphatidyl-1D-myo-inositol 4,5-bisphosphate (1-16:0, 2-18:1) [cell envelope] <=> 1-phosphatidyl-1D-myo-inositol 4,5-bisphosphate (1-16:0, 2-18:1) [cytoplasm] | several | - | - | -
r_3636: 1-phosphatidyl-1D-myo-inositol 4,5-bisphosphate (1-16:0, 2-18:1) transport, nucleus-cytoplasm | 1-phosphatidyl-1D-myo-inositol 4,5-bisphosphate (1-16:0, 2-18:1) [nucleus] <=> 1-phosphatidyl-1D-myo-inositol 4,5-bisphosphate (1-16:0, 2-18:1) [cytoplasm] | several | - | - | -
r_3621: 1-phosphatidyl-1D-myo-inositol 4,5-bisphosphate (1-16:1, 2-18:1) transport, cell envelope-cytoplasm | 1-phosphatidyl-1D-myo-inositol 4,5-bisphosphate (1-16:1, 2-18:1) [cell envelope] <=> 1-phosphatidyl-1D-myo-inositol 4,5-bisphosphate (1-16:1, 2-18:1) [cytoplasm] | several | - | - | -
r_3637: 1-phosphatidyl-1D-myo-inositol 4,5-bisphosphate (1-16:1, 2-18:1) transport, nucleus-cytoplasm | 1-phosphatidyl-1D-myo-inositol 4,5-bisphosphate (1-16:1, 2-18:1) [nucleus] <=> 1-phosphatidyl-1D-myo-inositol 4,5-bisphosphate (1-16:1, 2-18:1) [cytoplasm] | several | - | - | -
r_3622: 1-phosphatidyl-1D-myo-inositol 4,5-bisphosphate (1-18:0, 2-18:1) transport, cell envelope-cytoplasm | 1-phosphatidyl-1D-myo-inositol 4,5-bisphosphate (1-18:0, 2-18:1) [cell envelope] <=> 1-phosphatidyl-1D-myo-inositol 4,5-bisphosphate (1-18:0, 2-18:1) [cytoplasm] | several | - | - | -
r_3638: 1-phosphatidyl-1D-myo-inositol 4,5-bisphosphate (1-18:0, 2-18:1) transport, nucleus-cytoplasm | 1-phosphatidyl-1D-myo-inositol 4,5-bisphosphate (1-18:0, 2-18:1) [nucleus] <=> 1-phosphatidyl-1D-myo-inositol 4,5-bisphosphate (1-18:0, 2-18:1) [cytoplasm] | several | - | - | -
r_3623: 1-phosphatidyl-1D-myo-inositol 4,5-bisphosphate (1-18:1, 2-18:1) transport, cell envelope-cytoplasm | 1-phosphatidyl-1D-myo-inositol 4,5-bisphosphate (1-18:1, 2-18:1) [cell envelope] <=> 1-phosphatidyl-1D-myo-inositol 4,5-bisphosphate (1-18:1, 2-18:1) [cytoplasm] | several | - | - | -
r_3639: 1-phosphatidyl-1D-myo-inositol 4,5-bisphosphate (1-18:1, 2-18:1) transport, nucleus-cytoplasm | 1-phosphatidyl-1D-myo-inositol 4,5-bisphosphate (1-18:1, 2-18:1) [nucleus] <=> 1-phosphatidyl-1D-myo-inositol 4,5-bisphosphate (1-18:1, 2-18:1) [cytoplasm] | several | - | - | -
r_3624: 1-phosphatidyl-1D-myo-inositol 4-phosphate (1-16:0, 2-16:1) transport, cell envelope-cytoplasm | 1-phosphatidyl-1D-myo-inositol 4-phosphate (1-16:0, 2-16:1) [cell envelope] <=> 1-phosphatidyl-1D-myo-inositol 4-phosphate (1-16:0, 2-16:1) [cytoplasm] | several | - | - | -
r_3625: 1-phosphatidyl-1D-myo-inositol 4-phosphate (1-16:1, 2-16:1) transport, cell envelope-cytoplasm | 1-phosphatidyl-1D-myo-inositol 4-phosphate (1-16:1, 2-16:1) [cell envelope] <=> 1-phosphatidyl-1D-myo-inositol 4-phosphate (1-16:1, 2-16:1) [cytoplasm] | several | - | - | -
r_3626: 1-phosphatidyl-1D-myo-inositol 4-phosphate (1-18:0, 2-16:1) transport, cell envelope-cytoplasm | 1-phosphatidyl-1D-myo-inositol 4-phosphate (1-18:0, 2-16:1) [cell envelope] <=> 1-phosphatidyl-1D-myo-inositol 4-phosphate (1-18:0, 2-16:1) [cytoplasm] | several | - | - | -
r_3627: 1-phosphatidyl-1D-myo-inositol 4-phosphate (1-18:1, 2-16:1) transport, cell envelope-cytoplasm | 1-phosphatidyl-1D-myo-inositol 4-phosphate (1-18:1, 2-16:1) [cell envelope] <=> 1-phosphatidyl-1D-myo-inositol 4-phosphate (1-18:1, 2-16:1) [cytoplasm] | several | - | - | -
r_3628: 1-phosphatidyl-1D-myo-inositol 4-phosphate (1-16:0, 2-18:1) transport, cell envelope-cytoplasm | 1-phosphatidyl-1D-myo-inositol 4-phosphate (1-16:0, 2-18:1) [cell envelope] <=> 1-phosphatidyl-1D-myo-inositol 4-phosphate (1-16:0, 2-18:1) [cytoplasm] | several | - | - | -
r_3629: 1-phosphatidyl-1D-myo-inositol 4-phosphate (1-16:1, 2-18:1) transport, cell envelope-cytoplasm | 1-phosphatidyl-1D-myo-inositol 4-phosphate (1-16:1, 2-18:1) [cell envelope] <=> 1-phosphatidyl-1D-myo-inositol 4-phosphate (1-16:1, 2-18:1) [cytoplasm] | several | - | - | -